Pathway: Phenylalanine, tyrosine and tryptophan biosynthesis - Agarivorans sp. QJM3NY_29
KEGG pathway agaq00400
Organism: Agarivorans sp. QJM3NY_29 (Prokaryotes > Bacteria > other Gammaproteobacteria > Agarivorans)
Derived from the reference map by orthology, which does not show that the pathway is active here.
Only part of this genome's gene assignments is listed here.
Class: Metabolism > Amino acid metabolism

Reactions:
* Shikimate => Shikimate 3-phosphate. ATP + Shikimate <=> ADP + Shikimate 3-phosphate (R02412, EC 2.7.1.71). Catalysed by shikimate kinase: aroK (ACRRS0_04490).
